Organism: Mus musculus
Category: Metabolite Pathway / Metabolic

Description
A triglyceride (TG, triacylglycerol, TAG, or triacylglyceride) is an ester derived from glycerol and three fatty acids. Triglycerides are the main constituents of body fat in humans and other animals, as well as vegetable fat. They are also present in the blood to enable the bidirectional transference of adipose fat and blood glucose from the liver, and are a major component of human skin oils (Wikipedia). De novo biosynthesis of triglycerides is also known as the phosphatidic acid pathway, and it is mainly associated with the liver and adipose tissue. All membrane-localized enzymes are coloured dark green in the image. First, dihydroxyacetone phosphate (or glycerone phosphate) from glycolysis is used by the cytosolic enzyme glycerol-3-phosphate dehydrogenase [NAD(+)] to synthesize sn-glycerol 3-phosphate. Second, the mitochondrial outer membrane enzyme glycerol-3-phosphate acyltransferase esterifies an acyl-group to the sn-1 position of sn-glycerol 3-phosphate to form 1-acyl-sn-glycerol 3-phosphate (lysophosphatidic acid or LPA). The next three steps are localized to the endoplasmic reticulum membrane. The enzyme 1-acyl-sn-glycerol-3-phosphate acyltransferase converts LPA into phosphatidic acid (1,2-diacyl-sn-glycerol 3-phosphate) by esterifying an acyl-group to the sn-2 position of the glycerol backbone. Next, magnesium-dependent phosphatidate phosphatase catalyzes the conversion of phosphatidic acid into diacylglycerol. Last, the enzyme diacylglycerol O-acyltransferase synthesizes triacylglycerol from diacylglycerol and a fatty acyl-CoA.

Proteins
Diacylglycerol O-acyltransferase 1 (Dgat1, Q9Z2A7); Glycerol-3-phosphate acyltransferase 1, mitochondrial (Gpam, Q61586); Phosphatidate phosphatase LPIN1 (Lpin1, Q91ZP3); 1-acyl-sn-glycerol-3-phosphate acyltransferase beta (Agpat2, Q8K3K7); Glycerol-3-phosphate dehydrogenase [NAD(+)], cytoplasmic (Gpd1, P13707)

Metabolites
Coenzyme A; DG(18:1(11Z)/18:2(9Z,12Z)/0:0); Dihydroxyacetone phosphate; Docosanoyl-CoA; Glycerol 3-phosphate; Hydrogen Ion; LPA(18:1(11Z)/0:0); Linoleoyl-CoA; NAD; NADH; PA(18:1(11Z)/18:2(9Z,12Z)); Phosphate; TG(18:1(11Z)/18:2(9Z,12Z)/22:0); Water; cis-Vaccenoyl-CoA

Steps
1. NADH + Dihydroxyacetone phosphate + Hydrogen Ion => NAD + Glycerol 3-phosphate; catalysed by Glycerol-3-phosphate dehydrogenase [NAD(+)], cytoplasmic (Gpd1)
2. Glycerol 3-phosphate + cis-Vaccenoyl-CoA => Coenzyme A + LPA(18:1(11Z)/0:0); catalysed by Glycerol-3-phosphate acyltransferase 1, mitochondrial (Gpam)
3. Transport: LPA(18:1(11Z)/0:0) [Mitochondrial Outer Membrane] => LPA(18:1(11Z)/0:0) [Endoplasmic Reticulum Membrane]
4. Linoleoyl-CoA + LPA(18:1(11Z)/0:0) => Coenzyme A + PA(18:1(11Z)/18:2(9Z,12Z)); catalysed by 1-acyl-sn-glycerol-3-phosphate acyltransferase beta (Agpat2)
5. Water + PA(18:1(11Z)/18:2(9Z,12Z)) => DG(18:1(11Z)/18:2(9Z,12Z)/0:0) + Phosphate; catalysed by Phosphatidate phosphatase LPIN1 (Lpin1)
6. DG(18:1(11Z)/18:2(9Z,12Z)/0:0) + Docosanoyl-CoA => Coenzyme A + TG(18:1(11Z)/18:2(9Z,12Z)/22:0); catalysed by Diacylglycerol O-acyltransferase 1 (Dgat1)

Linked pathways
Glycolysis via Dihydroxyacetone phosphate

References
PMID 8944226, PMID 3027100, PMID 3755721, PMID 3015943, PMID 11792863, PMID 11138012, PMID 16141072

Pathway: De Novo Triacylglycerol Biosynthesis TG(18:1(11Z)/18:2(9Z,12Z)/22:0) (SMP0066154, PW067164)